One subsystem of Actinomycetota (hariszaf/metabolic_toy_model), a genome-scale metabolic model of an organism or community that the file does not name: 7 reactions and 10 genes.
The model file names no subsystems; reactions are grouped by the subsystem or pathway that their identifiers have in BiGG, VMH, KEGG or MetaCyc, so a group may be only a fragment of its pathway.

1. ATP:D-tagatose-6-phosphate 1-phosphotransferase, EC 2.7.1.11, 2.7.1.144, 2.7.1.56
   ATP + D-Tagatose 6-phosphate → ADP + H+ + D-Tagatose 1,6-biphosphate  (cytosol)
   Genes: ENSB:-qfC3JWpeW-lLYU

2. UDPglucose 4-epimerase, EC 5.1.3.2
   UDP-glucose ⇌ UDP-galactose  (cytosol)
   Genes: ENSB:9I-5EY0dXh9bUm6 or ENSB:JJfNWzpORCU9snk or ENSB:8K-R3aTvKqORRMi

3. UDP-D-galactopyranose furanomutase, EC 5.4.99.9
   UDP-galactose ⇌ UDP-D-galacto-1,4-furanose  (cytosol)
   Genes: ENSB:IPn-EC0fEfSMlNm

4. sucrose glucohydrolase, EC 3.2.1.10, 3.2.1.20, 3.2.1.48
   H2O + Sucrose → D-Glucose + D-Fructose  (cytosol)
   Genes: ENSB:rtsFlrLdpix9eTG or ENSB:RLUp_FBjJv_6b2g

5. Protein-N(pai)-phosphohistidine:sugar N(pai)-phosphotransferase, EC 2.7.1.69
   Dulcose + Protein N-pros-phosphohistidine ⇌ Galactitol 1-phosphate + Protein histidine  (cytosol)
   Genes: ENSB:Q7khqSCO2vVvqzz

6. N-Acetyl-D-galactosamine 6-phosphate amidohydrolase, EC 3.5.1.25
   H2O + N-Acetyl-D-galactosamine 6-phosphate ⇌ Acetate + D-Galactosamine 6-phosphate  (cytosol)
   Genes: ENSB:KyCzOigmSQhD-5p

7. ATP:D-galactose 1-phosphotransferase, EC 2.7.1.6
   ATP + Galactose → ADP + H+ + D-Galactose 1-phosphate  (cytosol)
   Genes: ENSB:0MYAS-RN54_RC12

Subsystem: Galactose metabolism